796_or_mb1_mdr_rdr_dp_mb2_lib_bz_fix (JorgeAEP/JorgeEspejel_MasterThesis): Glyoxylate and dicarboxylate metabolism
Organism: an organism or community that the file does not name
3 reactions and 5 genes.
The model file names no subsystems; reactions are grouped by the subsystem or pathway that their identifiers have in BiGG, VMH, KEGG or MetaCyc, so a group may be only a fragment of its pathway.

1. 2-dehydro-3-deoxy-phosphogluconate aldolase, EC 4.1.3.16, 4.1.3.42
   4 Hydroxy 2 oxoglutarate ⇌ Glyoxylate + Pyruvate  (cytosol)
   Genes: CPMLCC_00513

2. Glycine oxidase, EC 1.4.3.19, 1.4.3.3
   Glycine + H2O + O2 → Glyoxylate + Hydrogen peroxide + Ammonium  (cytosol)
   Genes: CPMLCC_02100

3. (3R)-3-Hydroxybutanoyl-CoA hydro-lyase, EC 4.2.1.55
   (R)-3-Hydroxybutyryl-CoA ⇌ Crotonoyl-CoA + H2O  (cytosol)
   Genes: CPMLCC_00237 or CPMLCC_02373 or CPMLCC_04866

Genes: CPMLCC_00513, CPMLCC_02100, CPMLCC_00237, CPMLCC_02373, CPMLCC_04866